AGORA2 Escherichia coli EC1736: Vitamin A metabolism
Organism: Escherichia coli EC1736
4 reactions and 9 genes.

1. Retinol Dehydrogenase (All-Trans) (RDH1), EC 1.1.1.1, 1.1.1.105
   Nicotinamide adenine dinucleotide + All-trans-Retinol ⇌ proton + Nicotinamide adenine dinucleotide - reduced + All-trans-Retinal  (cytosol)
   Genes: ECEC1736_RS01050 or ECEC1736_RS15940 or ECEC1736_RS23205 or ECEC1736_RS17355 or ECEC1736_RS04675
   Rhea 21287; KEGG R02124; MetaNetX MNXR103439

2. Retinol Isomerase (11-Cis) (RETI1), EC 5.2.1.7
   All-trans-Retinol ⇌ 11-cis-retinol  (cytosol)
   Genes: WP_001216325.1
   MetaNetX MNXR104002

3. Long-Chain-Alcohol O-Fatty-Acyltransferase (HMR_6671), EC 2.3.1.75, 2.3.1.76, 2.3.1.135
   Palmitoyl-CoA (n-C16:0CoA) + 11-cis-retinol ⇌ 11-Cis-Retinyl-Palmitate + Coenzyme A  (cytosol)
   Genes: WP_000582946.1 or WP_000086716.1 or ECEC1736_RS11140
   KEGG R08381

4. Acyl-CoA:retinol O-acyltransferase (RTNLAT)
   Acyl coenzyme A + All-trans-Retinol ⇌ Retinyl Ester + Coenzyme A + proton  (cytosol)
   Genes: WP_000086716.1 or ECEC1736_RS11140 or WP_000582946.1

Genes: WP_000582946.1, WP_000086716.1, ECEC1736_RS11140, ECEC1736_RS01050, ECEC1736_RS15940, ECEC1736_RS23205, ECEC1736_RS17355, ECEC1736_RS04675, WP_001216325.1